One subsystem of EMBL GEMs Eubacterium plexicaudatum ASF492, a genome-scale metabolic model of Eubacterium plexicaudatum ASF492: 5 reactions and 4 genes.
The model file names no subsystems; reactions are grouped by the subsystem or pathway that their identifiers have in BiGG, VMH, KEGG or MetaCyc, so a group may be only a fragment of its pathway.

- (R)-2,3-Dihydroxy-3-methylpentanoate => H2O + R 2 Oxo 3 methylpentanoate in the cytosol. Dihydroxy acid dehydratase  2 3 dihydroxy 3 methylpentanoate, encoded by WP_004064041.1.
- H2O + L-Isoleucine + NAD+ <=> H+ + NADH + Ammonium + R 2 Oxo 3 methylpentanoate in the cytosol. Isoleucine dehydrogenase (EC 1.4.1.20, 1.4.1.9), no gene assigned.
- L-Glutamine + 5-[(5-phospho-1-deoxyribulos-1-ylamino)methylideneamino]-1-(5-phosphoribosyl)imidazole-4-carboxamide => 5-Amino-1-(5-Phospho-D-ribosyl)imidazole-4-carboxamide + D-erythro-1-(Imidazol-4-yl)glycerol 3-phosphate + L-Glutamate + 2 H+ in the cytosol. Imidazole glycerol 3 phosphate synthase (EC 2.4.2.-, 4.1.3.-, 4.3.2.), encoded by WP_004062103.1.
- L-Glutamate + 3-(Imidazol-4-yl)-2-oxopropyl phosphate => 2-Oxoglutarate + H+ + L-Histidinol phosphate in the cytosol. Histidinol phosphate transaminase (EC 2.6.1.9), encoded by WP_004062101.1.
- H+ + H2O + 1-(5-Phosphoribosyl)-AMP => 1-(5-Phosphoribosyl)-5-[(5-phosphoribosylamino)methylideneamino]imidazole-4-carboxamide in the cytosol. Phosphoribosyl AMP cyclohydrolase (EC 3.5.4.19), encoded by WP_004053351.1.

Subsystem: Amino acids and related molecules